AGORA 1.03 Lactobacillus delbrueckii subsp. bulgaricus ATCC 11842: Squalene and cholesterol synthesis
Organism: Lactobacillus delbrueckii subsp. bulgaricus ATCC 11842
5 reactions and 5 genes.

- CoA + H+ + Hydroxymethylglutaryl-CoA <-> Acetoacetyl-CoA + Acetyl-CoA + H2O in the cytosol. Hydroxymethylglutaryl CoA synthase (EC 2.3.3.10), encoded by 390333.10.peg.826.
- ATP + (R)-mevalonate -> (R)-5-phosphonatomevalonate(3-) + ADP + H+ in the cytosol. Mevalonate Kinase (ATP) Cytosol, encoded by 390333.10.peg.919.
- (R)-5-phosphonatomevalonate(3-) + ATP -> (R)-5-Diphosphomevalonate + ADP in the cytosol. Phosphomevalonate Kinase, Cytosol, encoded by 390333.10.peg.917.
- (R)-5-Diphosphomevalonate + ATP -> ADP + CO2 + Isopentenyl diphosphate + phosphate in the cytosol. Diphosphomevalonate Decarboxylase, Cytosol, encoded by 390333.10.peg.918.
- Isopentenyl diphosphate <-> Dimethylallyl diphosphate in the cytosol. Isopentenyl-Diphosphate D-Isomerase (EC 5.3.3.2), encoded by 390333.10.peg.916.